One subsystem of Lactobacillus crispatus MV-1A-US (Tjmoutinho/Lactobacillus), a genome-scale metabolic model of Lactobacillus crispatus: 4 reactions and 6 genes.
The model file names no subsystems; reactions are grouped by the subsystem or pathway that their identifiers have in BiGG, VMH, KEGG or MetaCyc, so a group may be only a fragment of its pathway.

reaction | equation | compartment | EC | gene rule | PMID
L-tyrosine carboxy-lyase (tyramine-forming) | H+ + L-Tyrosine -> CO2 + Tyramine | cytosol | 4.1.1.25, 4.1.1.28 | 575596_._3_._peg_._826 | -
3,4-Dihydroxy-L-phenylalanine carboxy-lyase | H+ + L-Dopa <-> CO2 + Dopamine | cytosol | 4.1.1.25, 4.1.1.28 | 575596_._3_._peg_._826 | -
4-Hydroxyphenylpyruvate:oxygen oxidoreductase (decarboxylating) | O2 + 2 p-hydroxyphenylpyruvate <-> 2 CO2 + 2 4-Hydroxyphenylacetate | cytosol | 1.2.3.13 | 575596_._3_._peg_._881 | -
3,4-Dihydroxyphenylethyleneglycol:NAD+ oxidoreductase | NAD + 3,4-Dihydroxyphenylethyleneglycol <-> NADH + H+ + 3,4-Dihydroxymandelaldehyde | cytosol | 1.1.1.1 | 575596_._3_._peg_._2030 or 575596_._3_._peg_._2031 or 575596_._3_._peg_._257 or 575596_._3_._peg_._275 | -

Genes: 575596_._3_._peg_._826, 575596_._3_._peg_._881, 575596_._3_._peg_._2030, 575596_._3_._peg_._2031, 575596_._3_._peg_._257, 575596_._3_._peg_._275

Subsystem: Tyrosine metabolism